A KEGG organism pathway
Organism: Chromobacterium sp. HL1 (Prokaryotes > Bacteria > Betaproteobacteria > Neisseriales)
Derived from the reference map by orthology, which does not show that the pathway is active here.
Only part of this genome's gene assignments is listed here.

Reactions:
- 2-Dehydro-3-deoxy-D-arabino-heptonate 7-phosphate => 3-Dehydroquinate. 2-Dehydro-3-deoxy-D-arabino-heptonate 7-phosphate <=> 3-Dehydroquinate + Orthophosphate (R03083, EC 4.2.3.4). Catalysed by 3-dehydroquinate synthase: aroB (AB1Z25_19420).

Name of this pathway: Phenylalanine, tyrosine and tryptophan biosynthesis - Chromobacterium sp. HL1
KEGG pathway chhl00400
Class: Metabolism > Amino acid metabolism
